# Metabolic pathways - Mycoavidus cysteinexigens (part 4 of 5)
KEGG pathway mcys01100
Organism: Mycoavidus cysteinexigens (Prokaryotes > Bacteria > Betaproteobacteria > Mycoavidus)
Genes are placed on KEGG's reference pathway by orthology. The organism may not use every step.

C1-unit interconversion, prokaryotes (module M00140, partly present)
3. 5,10-Methenyltetrahydrofolate <=> 10-Formyltetrahydrofolate. 5,10-Methenyltetrahydrofolate + H2O <=> 10-Formyltetrahydrofolate + H+ (R01655, EC 3.5.4.9). Catalysed by methylenetetrahydrofolate dehydrogenase (NADP+) / methenyltetrahydrofolate cyclohydrolase: MCB1EB_1177.
4. 10-Formyltetrahydrofolate <=> Tetrahydrofolate. Reaction R00943. No gene is listed for this step.

Isoleucine biosynthesis, pyruvate => 2-oxobutanoate (module M00535, partly present)
1. Pyruvate <=> (R)-2-Methylmalate. Reaction R07399. No gene is listed for this step.
2. (R)-2-Methylmalate <=> 2-Methylmaleate. (R)-2-Methylmalate <=> 2-Methylmaleate + H2O (R03896, EC 4.2.1.35). Catalysed by 3-isopropylmalate/(R)-2-methylmalate dehydratase large subunit: MCB1EB_2194; 3-isopropylmalate/(R)-2-methylmalate dehydratase small subunit: MCB1EB_2193.
3. 2-Methylmaleate <=> D-erythro-3-Methylmalate. 2-Methylmaleate + H2O <=> D-erythro-3-Methylmalate (R03898, EC 4.2.1.35). Catalysed by 3-isopropylmalate/(R)-2-methylmalate dehydratase large subunit: MCB1EB_2194; 3-isopropylmalate/(R)-2-methylmalate dehydratase small subunit: MCB1EB_2193.
4. D-erythro-3-Methylmalate <=> 2-Oxobutanoate. 2-Oxobutanoate + CO2 + NADH + H+ <=> D-erythro-3-Methylmalate + NAD+ (R00994, EC 1.1.1.85). Catalysed by 3-isopropylmalate dehydrogenase: MCB1EB_1864.

Und-P-alpha-L-Ara4N biosynthesis, UDP-Glc => UDP-L-Ara4FN => Und-P-alpha-L-Ara4N (module M00761, partly present)
1. UDP-glucose <=> UDP-glucuronate. UDP-glucose + H2O + 2 NAD+ <=> UDP-glucuronate + 2 NADH + 2 H+ (R00286, EC 1.1.1.22). Catalysed by UDPglucose 6-dehydrogenase: MCB1EB_1752.
2. UDP-glucuronate <=> UDP-L-Ara4O. Reaction R07658. No gene is listed for this step.
3. UDP-L-Ara4O <=> UDP-L-Ara4N. Reaction R07659. No gene is listed for this step.
4. UDP-L-Ara4N <=> UDP-L-Ara4FN. Reaction R07660. No gene is listed for this step.
5. UDP-L-Ara4FN <=> Undecaprenyl phosphate alpha-L-Ara4FN. UDP-L-Ara4FN + di-trans,poly-cis-Undecaprenyl phosphate <=> Undecaprenyl phosphate alpha-L-Ara4FN + UDP (R07661, EC 2.4.2.53). Catalysed by undecaprenyl-phosphate 4-deoxy-4-formamido-L-arabinose transferase: MCB1EB_0466.
6. Undecaprenyl phosphate alpha-L-Ara4FN <=> Undecaprenyl phosphate alpha-L-Ara4N. Undecaprenyl phosphate alpha-L-Ara4FN + H2O <=> Undecaprenyl phosphate alpha-L-Ara4N + Formate (R07662, EC 3.5.1.-). Catalysed by undecaprenyl phosphate-alpha-L-ara4FN deformylase: polysaccharide deacetylase (MCB1EB_0463).

Thiamine salvage pathway, HMP/HET => TMP (module M00899, partly present)
1. 5-(2-Hydroxyethyl)-4-methylthiazole <=> 4-Methyl-5-(2-phosphooxyethyl)thiazole. Reaction R04448. No gene is listed for this step.
2. New starting compound: 4-Amino-5-hydroxymethyl-2-methylpyrimidine <=> 4-Amino-2-methyl-5-(phosphooxymethyl)pyrimidine. ATP + 4-Amino-5-hydroxymethyl-2-methylpyrimidine <=> ADP + 4-Amino-2-methyl-5-(phosphooxymethyl)pyrimidine (R03471, EC 2.7.1.49). Catalysed by hydroxymethylpyrimidine/phosphomethylpyrimidine kinase: MCB1EB_0948.
3. 4-Amino-2-methyl-5-(phosphooxymethyl)pyrimidine <=> 4-Amino-5-hydroxymethyl-2-methylpyrimidine diphosphate. Reaction R04509 (MCB1EB_0948), as in step 7 of module M00895.
4. 4-Amino-5-hydroxymethyl-2-methylpyrimidine diphosphate + 4-Methyl-5-(2-phosphooxyethyl)thiazole <=> Thiamin monophosphate. 4-Amino-5-hydroxymethyl-2-methylpyrimidine diphosphate + 4-Methyl-5-(2-phosphooxyethyl)thiazole <=> Diphosphate + Thiamin monophosphate (R03223, EC 2.5.1.3). Catalysed by thiamine-phosphate pyrophosphorylase: MCB1EB_0993.

C10-C20 isoprenoid biosynthesis, bacteria (module M00364, partly present)
1. Dimethylallyl diphosphate + Isopentenyl diphosphate <=> Geranyl diphosphate. Dimethylallyl diphosphate + Isopentenyl diphosphate <=> Diphosphate + Geranyl diphosphate (R01658, EC 2.5.1.1). Catalysed by farnesyl diphosphate synthase: MCB1EB_0998.
2. Geranyl diphosphate + Isopentenyl diphosphate <=> trans,trans-Farnesyl diphosphate. Geranyl diphosphate + Isopentenyl diphosphate <=> Diphosphate + trans,trans-Farnesyl diphosphate (R02003, EC 2.5.1.10). Catalysed by farnesyl diphosphate synthase: MCB1EB_0998.
3. trans,trans-Farnesyl diphosphate + Isopentenyl diphosphate <=> Geranylgeranyl diphosphate. Reaction R02061. No gene is listed for this step.

Methionine degradation (module M00035, partly present)
1. L-Methionine <=> S-Adenosyl-L-methionine. Orthophosphate + Diphosphate + S-Adenosyl-L-methionine <=> ATP + L-Methionine + H2O (R00177, EC 2.5.1.6). Catalysed by S-adenosylmethionine synthetase: MCB1EB_0073.
2. S-Adenosyl-L-methionine <=> S-Adenosyl-L-homocysteine. Reaction R04858. No gene is listed for this step.
3. S-Adenosyl-L-homocysteine <=> L-Homocysteine. S-Adenosyl-L-homocysteine + H2O <=> Adenosine + L-Homocysteine (R00192, EC 3.13.2.1). Catalysed by adenosylhomocysteinase: MCB1EB_0071.
4. L-Serine + L-Homocysteine <=> L-Cystathionine. Reaction R01290. No gene is listed for this step.

Acylglycerol degradation (module M00098, partly present)
1. Triacylglycerol <=> 1,2-Diacyl-sn-glycerol. Triacylglycerol + H2O <=> 1,2-Diacyl-sn-glycerol + Fatty acid (R02250, EC 3.1.1.3). Catalysed by triacylglycerol lipase: MCB1EB_1771.
2. 1,2-Diacyl-sn-glycerol <=> 1-Acylglycerol. 1,2-Diacyl-sn-glycerol + H2O <=> 1-Acylglycerol + Fatty acid (R02687, EC 3.1.1.3). Catalysed by triacylglycerol lipase: MCB1EB_1771.
3. 1-Acylglycerol <=> Glycerol. Reaction R01351. No gene is listed for this step.

UDP-Glc biosynthesis, Glc => UDP-Glc (module M00549, partly present)
1. alpha-D-Glucose <=> alpha-D-Glucose 6-phosphate. Reaction R01786 or R02189. No gene is listed for this step.
2. alpha-D-Glucose 6-phosphate <=> D-Glucose 1-phosphate. D-Glucose 1-phosphate <=> alpha-D-Glucose 6-phosphate (R00959, EC 5.4.2.2). Catalysed by phosphomannomutase / phosphoglucomutase: MCB1EB_1779.
3. D-Glucose 1-phosphate <=> UDP-glucose. UTP + D-Glucose 1-phosphate <=> Diphosphate + UDP-glucose (R00289, EC 2.7.7.9). Catalysed by UTP--glucose-1-phosphate uridylyltransferase: MCB1EB_0162.

Guanine ribonucleotide degradation, GMP => Urate (module M00959, partly present)
1. GMP <=> Guanosine. GMP + H2O <=> Guanosine + Orthophosphate (R01227, EC 3.1.3.5). Catalysed by 5'/3'-nucleotidase: MCB1EB_0506.
2. Guanosine <=> Guanine. Guanosine + Orthophosphate <=> Guanine + alpha-D-Ribose 1-phosphate (R02147, EC 2.4.2.1). Catalysed by purine-nucleoside/S-methyl-5'-thioadenosine phosphorylase / adenosine deaminase: MCB1EB_1408.
3. Guanine <=> Xanthine. Reaction R01676. No gene is listed for this step.
4. Xanthine <=> Urate. Reaction R02103 or R02107. No gene is listed for this step.

GDP-DDmanHep biosynthesis, sedoheptulose-7P => GDP-DDmanHep (module M01028, partly present)
1. Sedoheptulose 7-phosphate <=> D-glycero-alpha-D-manno-Heptose 7-phosphate (R09769, EC 5.3.1.28). Catalysed by D-sedoheptulose 7-phosphate isomerase: MCB1EB_2280.
2. D-glycero-alpha-D-manno-Heptose 7-phosphate <=> D-glycero-alpha-D-manno-Heptose 1,7-bisphosphate. Reaction R09770. No gene is listed for this step.
3. D-glycero-alpha-D-manno-Heptose 1,7-bisphosphate <=> D-glycero-alpha-D-manno-Heptose 1-phosphate. D-glycero-alpha-D-manno-Heptose 1,7-bisphosphate + H2O <=> D-glycero-alpha-D-manno-Heptose 1-phosphate + Orthophosphate (R09771, EC 3.1.3.83). Catalysed by D-glycero-D-manno-heptose 1,7-bisphosphate phosphatase: MCB1EB_1931.
4. D-glycero-alpha-D-manno-Heptose 1-phosphate <=> GDP-D-glycero-alpha-D-manno-heptose. Reaction R09772. No gene is listed for this step.

GDP-Man biosynthesis, Fru-6P => GDP-Man (module M01000, partly present)
1. D-Fructose 6-phosphate <=> D-Mannose 6-phosphate. D-Mannose 6-phosphate <=> D-Fructose 6-phosphate (R00772, EC 5.3.1.8). Catalysed by glucose/mannose-6-phosphate isomerase: MCB1EB_0917.
2. D-Mannose 6-phosphate <=> D-Mannose 1-phosphate (R01818, EC 5.4.2.8). Catalysed by phosphomannomutase / phosphoglucomutase: MCB1EB_1779.
3. D-Mannose 1-phosphate <=> GDP-mannose. Reaction R00885. No gene is listed for this step.

Further reactions
* (S)-3-Hydroxyhexadecanoyl-CoA <=> 3-Oxopalmitoyl-CoA. (S)-3-Hydroxyhexadecanoyl-CoA + NAD+ <=> 3-Oxopalmitoyl-CoA + NADH + H+ (R04737, EC 1.1.1.35). Catalysed by 3-hydroxyacyl-CoA dehydrogenase: MCB1EB_0364.
* 3-Oxopalmitoyl-CoA <=> Tetradecanoyl-CoA + Acetyl-CoA. Tetradecanoyl-CoA + Acetyl-CoA <=> CoA + 3-Oxopalmitoyl-CoA (R03991, EC 2.3.1.16). Catalysed by acetyl-CoA acyltransferase: MCB1EB_0365.
* (S)-3-Hydroxytetradecanoyl-CoA <=> 3-Oxotetradecanoyl-CoA. (S)-3-Hydroxytetradecanoyl-CoA + NAD+ <=> 3-Oxotetradecanoyl-CoA + NADH (R04739, EC 1.1.1.35). Catalysed by 3-hydroxyacyl-CoA dehydrogenase: MCB1EB_0364.
* 3-Oxotetradecanoyl-CoA <=> Lauroyl-CoA + Acetyl-CoA. Lauroyl-CoA + Acetyl-CoA <=> CoA + 3-Oxotetradecanoyl-CoA (R03858, EC 2.3.1.16). Catalysed by acetyl-CoA acyltransferase: MCB1EB_0365.
* (S)-3-Hydroxydodecanoyl-CoA <=> 3-Oxododecanoyl-CoA. (S)-3-Hydroxydodecanoyl-CoA + NAD+ <=> 3-Oxododecanoyl-CoA + NADH + H+ (R04741, EC 1.1.1.35). Catalysed by 3-hydroxyacyl-CoA dehydrogenase: MCB1EB_0364.
* 3-Oxododecanoyl-CoA <=> Decanoyl-CoA + Acetyl-CoA. Decanoyl-CoA + Acetyl-CoA <=> CoA + 3-Oxododecanoyl-CoA (R04742, EC 2.3.1.16). Catalysed by acetyl-CoA acyltransferase: MCB1EB_0365.
* (S)-Hydroxydecanoyl-CoA <=> 3-Oxodecanoyl-CoA. (S)-Hydroxydecanoyl-CoA + NAD+ <=> 3-Oxodecanoyl-CoA + NADH + H+ (R04743, EC 1.1.1.35). Catalysed by 3-hydroxyacyl-CoA dehydrogenase: MCB1EB_0364.
* 3-Oxodecanoyl-CoA <=> Octanoyl-CoA + Acetyl-CoA. Octanoyl-CoA + Acetyl-CoA <=> CoA + 3-Oxodecanoyl-CoA (R03778, EC 2.3.1.16). Catalysed by acetyl-CoA acyltransferase: MCB1EB_0365.
* (S)-3-Hydroxyoctanoyl-CoA <=> 3-Oxooctanoyl-CoA. (S)-3-Hydroxyoctanoyl-CoA + NAD+ <=> 3-Oxooctanoyl-CoA + NADH + H+ (R04745, EC 1.1.1.35). Catalysed by 3-hydroxyacyl-CoA dehydrogenase: MCB1EB_0364.
* 3-Oxooctanoyl-CoA <=> Hexanoyl-CoA + Acetyl-CoA. Hexanoyl-CoA + Acetyl-CoA <=> CoA + 3-Oxooctanoyl-CoA (R04747, EC 2.3.1.16). Catalysed by acetyl-CoA acyltransferase: MCB1EB_0365.
* (S)-Hydroxyhexanoyl-CoA <=> 3-Oxohexanoyl-CoA. (S)-Hydroxyhexanoyl-CoA + NAD+ <=> 3-Oxohexanoyl-CoA + NADH + H+ (R04748, EC 1.1.1.35). Catalysed by 3-hydroxyacyl-CoA dehydrogenase: MCB1EB_0364.
* 3-Oxohexanoyl-CoA <=> Butanoyl-CoA + Acetyl-CoA. Acetyl-CoA + Butanoyl-CoA <=> CoA + 3-Oxohexanoyl-CoA (R01177, EC 2.3.1.16). Catalysed by acetyl-CoA acyltransferase: MCB1EB_0365.
* (S)-3-Hydroxybutanoyl-CoA <=> Acetoacetyl-CoA. (S)-3-Hydroxybutanoyl-CoA + NAD+ <=> Acetoacetyl-CoA + NADH + H+ (R01975, EC 1.1.1.35). Catalysed by 3-hydroxyacyl-CoA dehydrogenase: MCB1EB_0364.
* Acetoacetyl-CoA <=> Acetyl-CoA. 2 Acetyl-CoA <=> CoA + Acetoacetyl-CoA (R00238, EC 2.3.1.16). Catalysed by acetyl-CoA acyltransferase: MCB1EB_0365.
* 3-Oxopropanoate <=> 3-Hydroxypropanoate. 3-Hydroxypropanoate + NADP+ <=> 3-Oxopropanoate + NADPH + H+ (R09289, EC 1.1.1.-). Catalysed by 3-hydroxy acid dehydrogenase / malonic semialdehyde reductase: MCB1EB_1790.
* (3S)-Citramalyl-CoA <=> Acetyl-CoA + Pyruvate (R00237, EC 4.1.3.25). Catalysed by (S)-citramalyl-CoA lyase: MCB1EB_2312.
* 3-Oxo-OPC8-CoA <=> OPC6-CoA. OPC6-CoA + Acetyl-CoA <=> CoA + 3-Oxo-OPC8-CoA (R07891, EC 2.3.1.16). Catalysed by acetyl-CoA acyltransferase: MCB1EB_0365.
* 3-Oxo-OPC6-CoA <=> OPC4-CoA. OPC4-CoA + Acetyl-CoA <=> CoA + 3-Oxo-OPC6-CoA (R07895, EC 2.3.1.16). Catalysed by acetyl-CoA acyltransferase: MCB1EB_0365.
* 3-Oxo-OPC4-CoA <=> (+)-7-Isojasmonic acid CoA. (+)-7-Isojasmonic acid CoA + Acetyl-CoA <=> CoA + 3-Oxo-OPC4-CoA (R07899, EC 2.3.1.16). Catalysed by acetyl-CoA acyltransferase: MCB1EB_0365.
* Pyruvate <=> Phosphoenolpyruvate. ATP + Pyruvate + H2O <=> AMP + Phosphoenolpyruvate + Orthophosphate (R00199, EC 2.7.9.2). Catalysed by pyruvate, water dikinase: MCB1EB_0867.
* 2-Oxoglutarate <=> L-Glutamate. L-Glutamate + NADP+ + H2O <=> 2-Oxoglutarate + Ammonia + NADPH + H+ (R00248, EC 1.4.1.3). Catalysed by glutamate dehydrogenase (NAD(P)+): MCB1EB_0367.
* 5'-Methylthioadenosine <=> S-Methyl-5-thio-D-ribose 1-phosphate. 5'-Methylthioadenosine + Orthophosphate <=> Adenine + S-Methyl-5-thio-D-ribose 1-phosphate (R01402, EC 2.4.2.28). Catalysed by purine-nucleoside/S-methyl-5'-thioadenosine phosphorylase / adenosine deaminase: MCB1EB_1408.
* 4-Methylthio-2-oxobutanoic acid <=> L-Methionine. 4-Methylthio-2-oxobutanoic acid + L-Glutamate <=> L-Methionine + 2-Oxoglutarate (R07396, EC 2.6.1.57). Catalysed by aromatic-amino-acid transaminase: MCB1EB_0487.
* Uroporphyrinogen III <=> Precorrin 2. 2 S-Adenosyl-L-methionine + Uroporphyrinogen III <=> 2 S-Adenosyl-L-homocysteine + Precorrin 2 (R03194, EC 2.1.1.107). Catalysed by uroporphyrin-III C-methyltransferase: MCB1EB_1125.
* trans-Anhydromevalonate 5-phosphate <=> Isopentenyl phosphate. trans-Anhydromevalonate 5-phosphate <=> Isopentenyl phosphate + CO2 (R12895, EC 4.1.1.126). Catalysed by flavin prenyltransferase: MCB1EB_0376.
* Demethylmenaquinol <=> Menaquinol. Demethylmenaquinol + S-Adenosyl-L-methionine <=> Menaquinol + S-Adenosyl-L-homocysteine (R09736, EC 2.1.1.163). Catalysed by demethylmenaquinone methyltransferase / 2-methoxy-6-polyprenyl-1,4-benzoquinol methylase: MCB1EB_0773.
* Adenosyl cobyrinate hexaamide <=> Adenosyl cobinamide. ATP + Adenosyl cobyrinate hexaamide + (R)-1-Aminopropan-2-ol <=> ADP + Orthophosphate + Adenosyl cobinamide (R07302, EC 6.3.1.10). Catalysed by adenosylcobinamide-phosphate synthase: MCB1EB_0835.
* Adenosyl cobyrinate hexaamide <=> Adenosyl cobinamide phosphate. Adenosyl cobyrinate hexaamide + D-1-Aminopropan-2-ol O-phosphate + ATP <=> Adenosyl cobinamide phosphate + ADP + Orthophosphate (R06529, EC 6.3.1.10). Catalysed by adenosylcobinamide-phosphate synthase: MCB1EB_0835.
* 3-Oxoadipyl-CoA <=> Succinyl-CoA. Succinyl-CoA + Acetyl-CoA <=> CoA + 3-Oxoadipyl-CoA (R00829, EC 2.3.1.16). Catalysed by acetyl-CoA acyltransferase: MCB1EB_0365.
* Coproporphyrin III <=> Fe-coproporphyrin III. Fe-coproporphyrin III + 2 H+ <=> Coproporphyrin III + Fe2+ (R11329, EC 4.99.1.9). Catalysed by protoporphyrin/coproporphyrin ferrochelatase: MCB1EB_0112.
* L-Leucine <=> 4-Methyl-2-oxopentanoate. L-Leucine + 2-Oxoglutarate <=> 4-Methyl-2-oxopentanoate + L-Glutamate (R01090, EC 2.6.1.42). Catalysed by branched-chain amino acid aminotransferase: MCB1EB_1971.
* Pyruvate <=> L-Alanine. L-Alanine + 2-Oxoglutarate <=> Pyruvate + L-Glutamate (R00258, EC 2.6.1.2). Catalysed by alanine-synthesizing transaminase: MCB1EB_0474.
* Anthraniloyl-CoA <=> 2-Methylquinolin-4-ol. Anthraniloyl-CoA + 2 Malonyl-CoA <=> 2-Methylquinolin-4-ol + 3 CO2 + 3 CoA (R12049, EC 2.3.1.-). Catalysed by acyl carrier protein: MCB1EB_0639, MCB1EB_1186.
* Indoleglycerol phosphate <=> Indole. Indoleglycerol phosphate <=> Indole + D-Glyceraldehyde 3-phosphate (R02340, EC 4.2.1.20). Catalysed by tryptophan synthase alpha chain: MCB1EB_1859; tryptophan synthase beta chain: MCB1EB_1860.
* 5,10-Methylenetetrahydrofolate <=> 5-Methyltetrahydrofolate. 5-Methyltetrahydrofolate + NAD+ <=> 5,10-Methylenetetrahydrofolate + NADH + H+ (R07168, EC 1.5.1.54). Catalysed by methylenetetrahydrofolate reductase (NADH): MCB1EB_0070.
* Thiamin monophosphate <=> Thiamine. Thiamin monophosphate + H2O <=> Thiamine + Orthophosphate (R02135, EC 3.1.3.100). Catalysed by ribosome biogenesis GTPase / thiamine phosphate phosphatase: MCB1EB_0837.
* Uracil <=> 5,6-Dihydrouracil. 5,6-Dihydrouracil + NAD+ <=> Uracil + NADH + H+ (R00977, EC 1.3.1.1). Catalysed by dihydropyrimidine dehydrogenase (NAD+) subunit PreT: MCB1EB_1216; dihydropyrimidine dehydrogenase (NAD+) subunit PreA: MCB1EB_1214.
* Thymine <=> (R)-5,6-Dihydrothymine. (R)-5,6-Dihydrothymine + NAD+ <=> Thymine + NADH + H+ (R11026, EC 1.3.1.1). Catalysed by dihydropyrimidine dehydrogenase (NAD+) subunit PreT: MCB1EB_1216; dihydropyrimidine dehydrogenase (NAD+) subunit PreA: MCB1EB_1214.
* L-Histidine <=> Urocanate. L-Histidine <=> Urocanate + Ammonia (R01168, EC 4.3.1.3). Catalysed by histidine ammonia-lyase: MCB1EB_1188.
* L-Threonine <=> 2-Oxobutanoate. L-Threonine <=> 2-Oxobutanoate + Ammonia (R00996, EC 4.3.1.19). Catalysed by threonine dehydratase: MCB1EB_0769.
* 7,8-Dihydroneopterin 3'-triphosphate <=> 6-Pyruvoyltetrahydropterin. 7,8-Dihydroneopterin 3'-triphosphate <=> 6-Pyruvoyltetrahydropterin + Triphosphate (R04286, EC 4.2.3.12). Catalysed by 6-pyruvoyltetrahydropterin/6-carboxytetrahydropterin synthase: MCB1EB_2260.
* Ammonia <=> L-Glutamine. ATP + L-Glutamate + Ammonia <=> ADP + Orthophosphate + L-Glutamine (R00253, EC 6.3.1.2). Catalysed by glutamine synthetase: MCB1EB_1244.
* (2R)-3-Sulfolactate <=> 3-Sulfopyruvate. (2R)-3-Sulfolactate + NAD+ <=> 3-Sulfopyruvate + NADH + H+ (R07136, EC 1.1.1.37). Catalysed by malate dehydrogenase: MCB1EB_1873.
* L-Serine <=> Pyruvate. L-Serine <=> Pyruvate + Ammonia (R00220, EC 4.3.1.19). Catalysed by threonine dehydratase: MCB1EB_0769.
* 8-Amino-7-(carboxyamino)nonanoate <=> Dethiobiotin. 8-Amino-7-(carboxyamino)nonanoate + ATP <=> Dethiobiotin + ADP + Orthophosphate (R12934, EC 6.3.3.3). Catalysed by dethiobiotin synthetase: MCB1EB_0049.
* CDP-4-dehydro-6-deoxy-D-glucose <=> CDP-4-dehydro-3,6-dideoxy-D-glucose. CDP-4-dehydro-3,6-dideoxy-D-glucose + NAD+ + H2O <=> CDP-4-dehydro-6-deoxy-D-glucose + NADH + H+ (R03391, EC 1.17.1.1). Catalysed by CDP-4-dehydro-6-deoxyglucose reductase, E3: MCB1EB_0373.
* CDP-4-dehydro-6-deoxy-D-glucose <=> CDP-4-dehydro-3,6-dideoxy-D-glucose. CDP-4-dehydro-3,6-dideoxy-D-glucose + NADP+ + H2O <=> CDP-4-dehydro-6-deoxy-D-glucose + NADPH + H+ (R03392, EC 1.17.1.1). Catalysed by CDP-4-dehydro-6-deoxyglucose reductase, E3: MCB1EB_0373.
* L-Glutamate + L-Cysteine <=> gamma-L-Glutamyl-L-cysteine. ATP + L-Glutamate + L-Cysteine <=> ADP + Orthophosphate + gamma-L-Glutamyl-L-cysteine (R00894, EC 6.3.2.2). Catalysed by glutamate---cysteine ligase / carboxylate-amine ligase: MCB1EB_0012.
* 1D-myo-Inositol 3-phosphate <=> myo-Inositol. 1D-myo-Inositol 3-phosphate + H2O <=> myo-Inositol + Orthophosphate (R01187, EC 3.1.3.25). Catalysed by myo-inositol-1(or 4)-monophosphatase: MCB1EB_1088.
* L-Arginine <=> Agmatine. L-Arginine <=> Agmatine + CO2 (R00566, EC 4.1.1.19). Catalysed by arginine decarboxylase: MCB1EB_1130.
* (S)-Malate <=> Pyruvate + CO2. (S)-Malate + NADP+ <=> Pyruvate + CO2 + NADPH + H+ (R00216, EC 1.1.1.40). Catalysed by malate dehydrogenase (oxaloacetate-decarboxylating)(NADP+): MCB1EB_0093, MCB1EB_0140.
* UDP-alpha-D-galactose <=> UDP-glucose. UDP-glucose <=> UDP-alpha-D-galactose (R00291, EC 5.1.3.2). Catalysed by UDP-glucose 4-epimerase: MCB1EB_1780.
* 1-Acyl-sn-glycerol 3-phosphate <=> Phosphatidate. Phosphatidate + CoA <=> 1-Acyl-sn-glycerol 3-phosphate + Acyl-CoA (R02241, EC 2.3.1.51). Catalysed by 1-acyl-sn-glycerol-3-phosphate acyltransferase: MCB1EB_0522, MCB1EB_1932.
* (S)-1-Pyrroline-5-carboxylate <=> L-Proline. L-Proline + NAD+ <=> (S)-1-Pyrroline-5-carboxylate + NADH + H+ (R01248, EC 1.5.1.2). Catalysed by pyrroline-5-carboxylate reductase: MCB1EB_0102.
* 3-(Methylthio)propanoyl-CoA <=> 3-(Methylthio)acryloyl-CoA. 3-(Methylthio)propanoyl-CoA + Acceptor <=> 3-(Methylthio)acryloyl-CoA + Reduced acceptor (R11130, EC 1.3.99.41). Catalysed by 3-(methylsulfanyl)propanoyl-CoA dehydrogenase: MCB1EB_0362, MCB1EB_0826.
* Prephenate <=> L-Arogenate. Oxaloacetate + L-Arogenate <=> L-Aspartate + Prephenate (R01731, EC 2.6.1.57). Catalysed by aromatic-amino-acid transaminase: MCB1EB_0487.
* L-Arogenate <=> L-Phenylalanine. L-Arogenate <=> L-Phenylalanine + H2O + CO2 (R00691, EC 4.2.1.51). Catalysed by chorismate mutase / prephenate dehydratase: MCB1EB_1762.
* D-Glucose 1-phosphate <=> D-Glucose 6-phosphate (R08639, EC 5.4.2.2). Catalysed by phosphomannomutase / phosphoglucomutase: MCB1EB_1779.
* Hexadecanoic acid <=> Palmitoyl-CoA. ATP + Hexadecanoic acid + CoA <=> AMP + Palmitoyl-CoA + Diphosphate (R01280, EC 6.2.1.3). Catalysed by long-chain-fatty-acid---CoA ligase: MCB1EB_2057, MCB1EB_2161.
* Ubiquinone + NADH + H+ => Ubiquinol + NAD+. Ubiquinone + NADH + H+ + 4 H+ <=> Ubiquinol + NAD+ + 4 H+ (R11945, EC 7.1.1.2). Catalysed by NADH-quinone oxidoreductase subunit A: MCB1EB_1718; NADH-quinone oxidoreductase subunit B: MCB1EB_1717; NADH-quinone oxidoreductase subunit C: MCB1EB_1716; NADH-quinone oxidoreductase subunit D: MCB1EB_1715; NADH-quinone oxidoreductase subunit E: MCB1EB_1714; NADH-quinone oxidoreductase subunit F: MCB1EB_1713; NADH-quinone oxidoreductase subunit G: MCB1EB_1712; NADH-quinone oxidoreductase subunit H: MCB1EB_1711; NADH-quinone oxidoreductase subunit I: MCB1EB_1710; NADH-quinone oxidoreductase subunit J: MCB1EB_1709; NADH-quinone oxidoreductase subunit K: MCB1EB_1708; NADH-quinone oxidoreductase subunit L: MCB1EB_1707; NADH-quinone oxidoreductase subunit M: MCB1EB_1706; NADH-quinone oxidoreductase subunit N: MCB1EB_1705.
* D-Ribose 5-phosphate <=> 5-Phospho-alpha-D-ribose 1-diphosphate. ATP + D-Ribose 5-phosphate <=> AMP + 5-Phospho-alpha-D-ribose 1-diphosphate (R01049, EC 2.7.6.1). Catalysed by ribose-phosphate pyrophosphokinase: MCB1EB_0723.
* 2-Oxoadipate <=> Glutaryl-CoA. 2-Oxoadipate + CoA + NAD+ <=> Glutaryl-CoA + CO2 + NADH + H+ (R01933, EC 1.2.1.-). Catalysed by dihydrolipoyl dehydrogenase: MCB1EB_1092, MCB1EB_1174; 2-oxoglutarate dehydrogenase E2 component (dihydrolipoamide succinyltransferase): MCB1EB_1093.
* Malonyl-[acyl-carrier protein] + Hexadecanoyl-[acp] <=> 3-Oxostearoyl-[acp]. Hexadecanoyl-[acp] + Malonyl-[acyl-carrier protein] <=> 3-Oxostearoyl-[acp] + Acyl-carrier protein + CO2 (R07762, EC 2.3.1.179, 2.3.1.41). Catalysed by 3-oxoacyl-[acyl-carrier-protein] synthase I: MCB1EB_1190; 3-oxoacyl-[acyl-carrier-protein] synthase II: MCB1EB_0640.
* 3-Oxostearoyl-[acp] <=> (3R)-3-Hydroxyoctadecanoyl-[acyl-carrier protein]. 3-Oxostearoyl-[acp] + NADPH + H+ <=> (3R)-3-Hydroxyoctadecanoyl-[acyl-carrier protein] + NADP+ (R07763, EC 1.1.1.100). Catalysed by 3-oxoacyl-[acyl-carrier protein] reductase: MCB1EB_0638, MCB1EB_1192.
* (3R)-3-Hydroxyoctadecanoyl-[acyl-carrier protein] <=> (2E)-Octadecenoyl-[acp]. (3R)-3-Hydroxyoctadecanoyl-[acyl-carrier protein] <=> (2E)-Octadecenoyl-[acp] + H2O (R07764, EC 2.3.1.-, 4.2.1.-). Catalysed by 3-hydroxyacyl-[acyl-carrier-protein] dehydratase: MCB1EB_0860.
* (2E)-Octadecenoyl-[acp] <=> Octadecanoyl-[acyl-carrier protein]. (2E)-Octadecenoyl-[acp] + NADH + H+ <=> Octadecanoyl-[acyl-carrier protein] + NAD+ (R07765, EC 1.3.1.9). Catalysed by enoyl-[acyl-carrier protein] reductase I: MCB1EB_1241.
* CoA <=> Acyl-carrier protein. CoA + Apo-[acyl-carrier protein] <=> Adenosine 3',5'-bisphosphate + Acyl-carrier protein (R01625, EC 2.7.8.7). Catalysed by holo-[acyl-carrier protein] synthase: MCB1EB_0655.
* Propanoyl-CoA <=> 2-Methylacetoacetyl-CoA. Propanoyl-CoA + Acetyl-CoA <=> CoA + 2-Methylacetoacetyl-CoA (R00927, EC 2.3.1.16). Catalysed by acetyl-CoA acyltransferase: MCB1EB_0365.
* L-Glutamate <=> L-Glutamine. L-Glutamine + H2O <=> L-Glutamate + Ammonia (R00256, EC 6.3.5.5). Catalysed by carbamoyl-phosphate synthase large subunit: MCB1EB_2073; carbamoyl-phosphate synthase small subunit: MCB1EB_2074.
* L-Glutamate <=> D-Glutamate (R00260, EC 5.1.1.3). Catalysed by glutamate racemase: MCB1EB_0685.
* L-Glutamate <=> (S)-1-Pyrroline-5-carboxylate. (S)-1-Pyrroline-5-carboxylate + NAD+ + 2 H2O <=> L-Glutamate + NADH + H+ (R00707, EC 1.2.1.88). Catalysed by RHH-type transcriptional regulator, proline utilization regulon repressor / proline dehydrogenase / delta 1-pyrroline-5-carboxylate dehydrogenase: MCB1EB_0043.
* 2-Oxoglutarate <=> L-Glutamate. L-Glutamate + NAD+ + H2O <=> 2-Oxoglutarate + Ammonia + NADH + H+ (R00243, EC 1.4.1.3). Catalysed by glutamate dehydrogenase (NAD(P)+): MCB1EB_0367.
* L-erythro-4-Hydroxyglutamate <=> L-1-Pyrroline-3-hydroxy-5-carboxylate. L-1-Pyrroline-3-hydroxy-5-carboxylate + NAD+ + 2 H2O <=> L-erythro-4-Hydroxyglutamate + NADH + H+ (R04444, EC 1.2.1.88). Catalysed by RHH-type transcriptional regulator, proline utilization regulon repressor / proline dehydrogenase / delta 1-pyrroline-5-carboxylate dehydrogenase: MCB1EB_0043.
* L-erythro-4-Hydroxyglutamate <=> L-1-Pyrroline-3-hydroxy-5-carboxylate. L-1-Pyrroline-3-hydroxy-5-carboxylate + NADP+ + 2 H2O <=> L-erythro-4-Hydroxyglutamate + NADPH + H+ (R04445, EC 1.2.1.88). Catalysed by RHH-type transcriptional regulator, proline utilization regulon repressor / proline dehydrogenase / delta 1-pyrroline-5-carboxylate dehydrogenase: MCB1EB_0043.
* L-erythro-4-Hydroxyglutamate <=> L-4-Hydroxyglutamate semialdehyde. L-erythro-4-Hydroxyglutamate + NADH + H+ <=> L-4-Hydroxyglutamate semialdehyde + NAD+ + H2O (R05051, EC 1.2.1.88). Catalysed by RHH-type transcriptional regulator, proline utilization regulon repressor / proline dehydrogenase / delta 1-pyrroline-5-carboxylate dehydrogenase: MCB1EB_0043.
* (4R)-4-Hydroxy-2-oxoglutarate <=> L-erythro-4-Hydroxyglutamate. D-Aspartate + (4R)-4-Hydroxy-2-oxoglutarate <=> Oxaloacetate + L-erythro-4-Hydroxyglutamate (R05053, EC 2.6.1.21). Catalysed by D-alanine transaminase: MCB1EB_2294.
* Pyruvate <=> Acetyl-CoA. Pyruvate + CoA + NAD+ <=> Acetyl-CoA + CO2 + NADH + H+ (R00209, EC 1.2.1.104). Catalysed by pyruvate dehydrogenase E1 component: MCB1EB_1176; dihydrolipoyl dehydrogenase: MCB1EB_1092, MCB1EB_1174; pyruvate dehydrogenase E2 component (dihydrolipoyllysine-residue acetyltransferase): MCB1EB_1175.
* Pyruvate <=> L-Cysteine. L-Cysteine + H2O <=> Hydrogen sulfide + Pyruvate + Ammonia (R00782, EC 4.4.1.13). Catalysed by cysteine-S-conjugate beta-lyase: MCB1EB_1401.
* L-Cystine <=> Thiocysteine. L-Cystine + H2O <=> Pyruvate + Ammonia + Thiocysteine (R02408, EC 4.4.1.13). Catalysed by cysteine-S-conjugate beta-lyase: MCB1EB_1401.
* Pyruvate <=> D-Alanine. D-Alanine + 2-Oxoglutarate <=> Pyruvate + D-Glutamate (R01148, EC 2.6.1.21). Catalysed by D-alanine transaminase: MCB1EB_2294.
* D-Alanine <=> D-Alanyl-D-alanine. ATP + 2 D-Alanine <=> ADP + Orthophosphate + D-Alanyl-D-alanine (R01150, EC 6.3.2.4). Catalysed by D-alanine-D-alanine ligase: MCB1EB_2040.
* Pyruvate <=> D-Alanine. D-Amino acid + Pyruvate <=> 2-Oxo acid + D-Alanine (R01344, EC 2.6.1.21). Catalysed by D-alanine transaminase: MCB1EB_2294.
* L-Cysteine + [Enzyme]-cysteine <=> [Enzyme]-S-sulfanylcysteine. [Enzyme]-cysteine + L-Cysteine <=> [Enzyme]-S-sulfanylcysteine + L-Alanine (R07460, EC 2.8.1.7). Catalysed by cysteine desulfurase: MCB1EB_1100.
* Oxaloacetate <=> L-Aspartate. L-Aspartate + H2O + Oxygen <=> Oxaloacetate + Ammonia + Hydrogen peroxide (R00357, EC 1.4.3.16). Catalysed by L-aspartate oxidase: MCB1EB_2099.
* 2-Oxoglutarate <=> Succinyl-CoA. 2-Oxoglutarate + CoA + NAD+ <=> Succinyl-CoA + CO2 + NADH + H+ (R08549, EC 1.2.1.105). Catalysed by 2-oxoglutarate dehydrogenase E1 component: MCB1EB_1094; dihydrolipoyl dehydrogenase: MCB1EB_1092, MCB1EB_1174; 2-oxoglutarate dehydrogenase E2 component (dihydrolipoamide succinyltransferase): MCB1EB_1093.
* D-Phenylalanine <=> Phenylpyruvate. D-Phenylalanine + 2-Oxoglutarate <=> Phenylpyruvate + D-Glutamate (R01582, EC 2.6.1.21). Catalysed by D-alanine transaminase: MCB1EB_2294.
* 3-Fumarylpyruvate <=> Fumarate + Pyruvate. 3-Fumarylpyruvate + H2O <=> Fumarate + Pyruvate (R01085, EC 3.7.1.20). Catalysed by fumarylpyruvate hydrolase: MCB1EB_2115.
* Itaconate <=> Itaconyl-CoA. ATP + Itaconate + CoA <=> ADP + Orthophosphate + Itaconyl-CoA (R02404, EC 6.2.1.5). Catalysed by succinyl-CoA synthetase alpha subunit: MCB1EB_1980; succinyl-CoA synthetase beta subunit: MCB1EB_1981.
* GTP <=> Guanosine 3'-diphosphate 5'-triphosphate. ATP + GTP <=> AMP + Guanosine 3'-diphosphate 5'-triphosphate (R00429, EC 2.7.6.5). Catalysed by GTP pyrophosphokinase: MCB1EB_1330; GTP diphosphokinase / guanosine-3',5'-bis(diphosphate) 3'-diphosphatase: MCB1EB_0494.
* Guanosine 3',5'-bis(diphosphate) <=> GDP. Guanosine 3',5'-bis(diphosphate) + H2O <=> GDP + Diphosphate (R00336, EC 3.1.7.2). Catalysed by GTP diphosphokinase / guanosine-3',5'-bis(diphosphate) 3'-diphosphatase: MCB1EB_0494.
* Xanthosine 5'-phosphate <=> Xanthosine. Xanthosine 5'-phosphate + H2O <=> Xanthosine + Orthophosphate (R02719, EC 3.1.3.5). Catalysed by 5'/3'-nucleotidase: MCB1EB_0506.
* dGTP <=> dGMP. dGTP + H2O <=> dGMP + Diphosphate (R01855, EC 3.6.1.-). Catalysed by XTP/dITP diphosphohydrolase: MCB1EB_0499.
* dGTP <=> Deoxyguanosine. dGTP + H2O <=> Deoxyguanosine + Triphosphate (R01856, EC 3.1.5.1). Catalysed by dGTPase: MCB1EB_0278.
* Deoxyguanosine <=> dGMP. dGMP + H2O <=> Deoxyguanosine + Orthophosphate (R01968, EC 3.1.3.5). Catalysed by 5'/3'-nucleotidase: MCB1EB_0506.
* Dihydrofolate <=> Folate. Dihydrofolate + NAD+ <=> Folate + NADH + H+ (R02235, EC 1.5.1.3). Catalysed by dihydrofolate reductase: MCB1EB_0845.
* Folate <=> Tetrahydrofolate. Tetrahydrofolate + 2 NAD+ <=> Folate + 2 NADH + 2 H+ (R00937, EC 1.5.1.3). Catalysed by dihydrofolate reductase: MCB1EB_0845.
* Folinic acid <=> 5,10-Methenyltetrahydrofolate. ATP + Folinic acid + H+ <=> ADP + Orthophosphate + 5,10-Methenyltetrahydrofolate (R02301, EC 6.3.3.2). Catalysed by 5-formyltetrahydrofolate cyclo-ligase: MCB1EB_0083.
* Tetrahydrofolate <=> 10-Formyltetrahydrofolate. L-Methionyl-tRNA + 10-Formyltetrahydrofolate <=> Tetrahydrofolate + N-Formylmethionyl-tRNA (R03940, EC 2.1.2.9). Catalysed by methionyl-tRNA formyltransferase: MCB1EB_0465, MCB1EB_2302.
* Tetrahydrofolate <=> 5,10-Methenyltetrahydrofolate. 5'-Phosphoribosylglycinamide + 5,10-Methenyltetrahydrofolate + H2O <=> 5'-Phosphoribosyl-N-formylglycinamide + Tetrahydrofolate (R04326, EC 2.1.2.2). Catalysed by phosphoribosylglycinamide formyltransferase 1: MCB1EB_2027.
* Folate <=> Tetrahydrofolate. Tetrahydrofolate + 2 NADP+ <=> Folate + 2 NADPH + 2 H+ (R00940, EC 1.5.1.3). Catalysed by dihydrofolate reductase: MCB1EB_0845.
